Lysine degradation - Bacillus pumilus MTCC B6033
KEGG pathway bpum00310
Organism: Bacillus pumilus MTCC B6033 (Prokaryotes > Bacteria > Bacilli > Bacillus)
Projected from a reference pathway through KEGG orthologs, so not all of it need apply to this organism.
Only part of this genome's gene assignments is listed here.
Class: Metabolism > Amino acid metabolism

Reactions:
5-Aminopentanoate <=> 5-Oxopentanoate. 5-Aminopentanoate + 2-Oxoglutarate <=> 5-Oxopentanoate + L-Glutamate (R02274, EC 2.6.1.48). Catalysed by 4-aminobutyrate aminotransferase / (S)-3-amino-2-methylpropionate transaminase / 5-aminovalerate transaminase: BW16_02180.
5-Oxopentanoate <=> Glutarate. 5-Oxopentanoate + NAD+ + H2O <=> Glutarate + NADH + H+ (R02401, EC 1.2.1.20). Catalysed by succinate-semialdehyde dehydrogenase / glutarate-semialdehyde dehydrogenase: gabD (BW16_02190).
Acetoacetyl-CoA => Acetyl-CoA. 2 Acetyl-CoA <=> CoA + Acetoacetyl-CoA (R00238, EC 2.3.1.9). Catalysed by acetyl-CoA C-acetyltransferase: BW16_12880, BW16_17880.
[Dihydrolipoyllysine-residue succinyltransferase] S-glutaryldihydrolipoyllysine => Glutaryl-CoA. Glutaryl-CoA + Enzyme N6-(dihydrolipoyl)lysine <=> CoA + [Dihydrolipoyllysine-residue succinyltransferase] S-glutaryldihydrolipoyllysine (R02571, EC 2.3.1.61). Catalysed by 2-oxoglutarate dehydrogenase E2 component (dihydrolipoamide succinyltransferase): BW16_10215.
Enzyme N6-(dihydrolipoyl)lysine => Enzyme N6-(lipoyl)lysine. Enzyme N6-(dihydrolipoyl)lysine + NAD+ <=> Enzyme N6-(lipoyl)lysine + NADH + H+ (R07618, EC 1.8.1.4). Catalysed by dihydrolipoyl dehydrogenase: acoL (BW16_02665), BW16_06480, BW16_06685, BW16_07625, BW16_11640.
L-Lysine <=> (3S)-3,6-Diaminohexanoate (R00461, EC 5.4.3.2). Catalysed by lysine 2,3-aminomutase: BW16_10370.
Acetoacetate + Butanoyl-CoA => Acetoacetyl-CoA. Butanoyl-CoA + Acetoacetate <=> Butanoic acid + Acetoacetyl-CoA (R01365, EC 2.8.3.9). Catalysed by acetate CoA/acetoacetate CoA-transferase alpha subunit: BW16_03380; acetate CoA/acetoacetate CoA-transferase beta subunit: BW16_03385.
D-Lysine <=> 6-Amino-2-oxohexanoate. D-Lysine + 2-Oxo acid <=> 6-Amino-2-oxohexanoate + D-Amino acid (R02851, EC 2.6.1.21). Catalysed by D-alanine transaminase: BW16_04955.
4-Trimethylammoniobutanal => 4-Trimethylammoniobutanoate. 4-Trimethylammoniobutanal + NAD+ + H2O <=> 4-Trimethylammoniobutanoate + NADH + H+ (R03283, EC 1.2.1.3). Catalysed by aldehyde dehydrogenase (NAD+): BW16_09750, BW16_10190, BW16_18275.
